Pathway: Sphingolipid metabolism - Shewanella sp. MR-4
KEGG pathway she00600
Organism: Shewanella sp. MR-4 (Prokaryotes > Bacteria > other Gammaproteobacteria > Shewanella)
Projected from a reference pathway through KEGG orthologs, so not all of it need apply to this organism.
Class: Metabolism > Lipid metabolism

Reactions
- Gangliotriaosylceramide-II3 sulfate => Lactosylceramide sulfate. Gangliotriaosylceramide-II3 sulfate + H2O <=> Lactosylceramide sulfate + N-Acetyl-D-galactosamine (R12963, EC 3.2.1.52). Catalysed by hexosaminidase: Shewmr4_2936.
- Globoside => alpha-D-Galactosyl-(1->4)-beta-D-galactosyl-(1->4)-beta-D-glucosyl-(1<->1)-ceramide. alpha-D-Galactosyl-(1->4)-beta-D-galactosyl-(1->4)-beta-D-glucosyl-(1<->1)-ceramide + N-Acetyl-D-galactosamine <=> Globoside + H2O (R04184, EC 3.2.1.52). Catalysed by hexosaminidase: Shewmr4_2936.
- N-Acetyl-D-galactosaminyl-(N-acetylneuraminyl)-D-galactosyl-D-glucosylceramide => GM3. N-Acetyl-D-galactosaminyl-(N-acetylneuraminyl)-D-galactosyl-D-glucosylceramide + H2O <=> GM3 + N-Acetyl-D-galactosamine (R04586, EC 3.2.1.52). Catalysed by hexosaminidase: Shewmr4_2936.
- GA2 => Lactosylceramide. GA2 + H2O <=> Lactosylceramide + N-Acetyl-D-galactosamine (R03492, EC 3.2.1.52). Catalysed by hexosaminidase: Shewmr4_2936.
